AGORA2 Pseudomonas monteilii NBRC 103158: Nitrogen metabolism
Organism: Pseudomonas monteilii NBRC 103158
3 reactions and 4 genes.
Reactions are grouped by the subsystem they have in other AGORA2 strains.

1. nitric oxide dioxygenase, EC 1.14.12.17
   NADH + 2 Nitric oxide + 2 O2 => H+ + NAD+ + 2 Nitrate  (cytoplasm)
   Genes: g.242449.CDS.1015 or g.242449.CDS.2380 or g.242449.CDS.1477

2. nitric oxide dioxygenase, EC 1.14.12.17
   NADPH + 2 Nitric oxide + 2 O2 => H+ + NADP+ + 2 Nitrate  (cytoplasm)
   Genes: g.242449.CDS.1477 or g.242449.CDS.1015 or g.242449.CDS.2380

3. Ureidoglycolate hydrolase, EC 3.5.3.19
   H2O + 2 H+ + (-)-Ureidoglycolate => CO2 + glyoxylate + 2 Ammonium  (cytoplasm)
   Genes: g.242449.CDS.3562

Genes: g.242449.CDS.1015, g.242449.CDS.2380, g.242449.CDS.1477, g.242449.CDS.3562